Pathway: Inositol phosphate metabolism - Haloferax volcanii DS2
KEGG pathway hvo00562
Organism: Haloferax volcanii DS2 (Prokaryotes > Archaea > Methanobacteriota > Haloferax)
The steps and any description are KEGG's general ones. This genome's genes are matched to them by orthology.
Class: Metabolism > Carbohydrate metabolism

[Reactions]
* 1D-myo-Inositol 3-phosphate => myo-Inositol. 1D-myo-Inositol 3-phosphate + H2O <=> myo-Inositol + Orthophosphate (R01187, EC 3.1.3.25). Catalysed by myo-inositol-1(or 4)-monophosphatase: suhB1 (HVO_2857), suhB2 (HVO_A0274), suhB3 (HVO_B0253), suhB4 (HVO_B0290).
* Inositol 1-phosphate => myo-Inositol. Inositol 1-phosphate + H2O <=> myo-Inositol + Orthophosphate (R01185, EC 3.1.3.25). Catalysed by myo-inositol-1(or 4)-monophosphatase: suhB1, suhB2, suhB3, suhB4.
* 3-Oxopropanoate => Acetyl-CoA. 3-Oxopropanoate + CoA + NAD+ <=> Acetyl-CoA + CO2 + NADH + H+ (R00705, EC 1.2.1.18, 1.2.1.27). Catalysed by malonate-semialdehyde dehydrogenase (acetylating) / methylmalonate-semialdehyde dehydrogenase: mmsA (HVO_A0305).
* 3-Oxopropanoate => Acetyl-CoA. 3-Oxopropanoate + CoA + NADP+ <=> Acetyl-CoA + CO2 + NADPH + H+ (R00706, EC 1.2.1.18). Catalysed by malonate-semialdehyde dehydrogenase (acetylating) / methylmalonate-semialdehyde dehydrogenase: mmsA.
* Glycerone phosphate => D-Glyceraldehyde 3-phosphate. D-Glyceraldehyde 3-phosphate <=> Glycerone phosphate (R01015, EC 5.3.1.1). Catalysed by triosephosphate isomerase (TIM): tpiA1 (HVO_1300), tpiA2 (HVO_2105).
* myo-Inositol 4-phosphate => myo-Inositol. myo-Inositol 4-phosphate + H2O <=> myo-Inositol + Orthophosphate (R01186, EC 3.1.3.25). Catalysed by myo-inositol-1(or 4)-monophosphatase: suhB1, suhB2, suhB3, suhB4.
* D-Glucose 6-phosphate <=> 1D-myo-Inositol 3-phosphate (R07324, EC 5.5.1.4). Catalysed by myo-inositol-1-phosphate synthase: HVO_B0213.
